Pentose and glucuronate interconversions in Staphylococcus aureus M0273
Subsystem of AGORA2 Staphylococcus aureus M0273, a genome-scale metabolic model of Staphylococcus aureus M0273, version 2.01. It holds 3 reactions and 3 genes.

1. L-arabinitol:NADP oxidoreductase (ABTOXy), EC 1.1.1.21
   L-arabinitol + Nicotinamide adenine dinucleotide phosphate ⇌ L-arabinose + proton + Nicotinamide adenine dinucleotide phosphate - reduced  (cytosol)
   Genes: B958_RS11465 or B958_RS16915

2. L-ribulose-5-phosphate 3-epimerase (RB5PE), EC 5.1.3.22, 5.-.-.-
   L-Ribulose 5-phosphate ⇌ L-Xylulose 5-phosphate  (cytosol)
   Genes: 1224925.3.2036_38.peg

3. UDPglucoseNAD+ oxidoreductase (UDPGDr), EC 1.1.1.22
   Water + 2 Nicotinamide adenine dinucleotide + UDPglucose ⇌ 3 proton + 2 Nicotinamide adenine dinucleotide - reduced + UDP-D-glucuronate  (cytosol)